One subsystem of AGORA2 Escherichia coli ONT H33 str C48 93, a genome-scale metabolic model of Escherichia coli ONT H33 str C48 93, version 2.01: 21 reactions and 25 genes.

1. Aminoacetone:Oxygen Oxidoreductase (Deaminating) (Flavin-Containing), EC 1.4.3.21, 1.4.3.4, 1.4.3.6
   ammonioacetone + Water + O2 -> Hydrogen peroxide + methylglyoxal + Ammonium  (cytosol)
   Genes: C4893_RS16715

2. aspartate kinase, irreversible
   L-aspartate + ATP -> 4-Phospho-L-aspartate + ADP  (cytosol)
   Genes: 1090930.3.1.peg or 1090930.3.4072.peg or 1090930.3.4148.peg

3. aspartate-semialdehyde dehydrogenase, EC 1.2.1.11
   L-Aspartate 4-semialdehyde + Nicotinamide adenine dinucleotide phosphate + hydrogenphosphate <-> 4-Phospho-L-aspartate + proton + Nicotinamide adenine dinucleotide phosphate - reduced  (cytosol)
   Genes: 1090930.3.3531_2.peg

4. choline dehydrogenase, EC 1.1.1.-, 1.1.1.1
   Choline + Nicotinamide adenine dinucleotide -> betaine aldehyde + proton + Nicotinamide adenine dinucleotide - reduced  (cytosol)
   Genes: C4893_RS21000

5. betaine-aldehyde dehydrogenase, EC 1.2.1.8
   betaine aldehyde + Water + Nicotinamide adenine dinucleotide -> glycine betaine + 2 proton + Nicotinamide adenine dinucleotide - reduced  (cytosol)
   Genes: C4893_RS20995

6. betaine-aldehyde dehydrogenase, EC 1.2.1.8
   betaine aldehyde + Water + Nicotinamide adenine dinucleotide phosphate -> glycine betaine + 2 proton + Nicotinamide adenine dinucleotide phosphate - reduced  (cytosol)
   Genes: C4893_RS20995

7. homoserine dehydrogenase (NADH), EC 1.1.1.3
   L-homoserine + Nicotinamide adenine dinucleotide <-> L-Aspartate 4-semialdehyde + proton + Nicotinamide adenine dinucleotide - reduced  (cytosol)
   Genes: 1090930.3.1_1.peg or 1090930.3.4072_1.peg

8. homoserine dehydrogenase (NADPH), EC 1.1.1.3
   L-homoserine + Nicotinamide adenine dinucleotide phosphate <-> L-Aspartate 4-semialdehyde + proton + Nicotinamide adenine dinucleotide phosphate - reduced  (cytosol)
   Genes: 1090930.3.1.peg or 1090930.3.4072.peg

9. homoserine kinase, EC 2.7.1.39
   ATP + L-homoserine -> ADP + proton + O-phosphonato-L-homoserine(2-)  (cytosol)
   Genes: 1090930.3.2_6.peg

10. Threonine Synthase, EC 4.2.3.1
   Water + O-phosphonato-L-homoserine(2-) -> hydrogenphosphate + L-threonine  (cytosol)
   Genes: 1090930.3.3.peg

11. Threonine aldolase
   L-threonine -> Acetaldehyde + Glycine  (cytosol)
   Genes: 1090930.3.1435.peg

12. glycine-cleavage complex, EC 1.4.4.2
   Glycine + proton + Lipoylprotein -> S-Aminomethyldihydrolipoylprotein + Carbon dioxide  (cytosol)
   Genes: C4893_RS09115

13. glycine cleavage complex, EC 2.1.2.10
   S-Aminomethyldihydrolipoylprotein + 5,6,7,8-Tetrahydrofolate -> Dihydrolipolprotein + 5,10-Methylenetetrahydrofolate + Ammonium  (cytosol)
   Genes: C4893_RS09105 and C4893_RS09110

14. glycine-cleavage complex, EC 1.8.1.4
   Dihydrolipolprotein + Nicotinamide adenine dinucleotide -> proton + Lipoylprotein + Nicotinamide adenine dinucleotide - reduced  (cytosol)
   Genes: C4893_RS21945 or (C4893_RS09115 and C4893_RS09110) or (unknown gene and C4893_RS09110 and unknown gene)

15. Glycine Hydroxymethyltransferase, Reversible, EC 2.1.2.1
   L-serine + 5,6,7,8-Tetrahydrofolate <-> Glycine + Water + 5,10-Methylenetetrahydrofolate  (cytosol)
   Genes: 1090930.3.2558.peg

16. glycine C-acetyltransferase, EC 2.3.1.29
   Acetyl-CoA + Glycine <-> L-2-amino-3-oxobutanoic acid + Coenzyme A  (cytosol)
   Genes: 1090930.3.3064_5.peg or 1090930.3.3736_4.peg

17. L-threonine dehydrogenase, EC 1.1.1.103
   Nicotinamide adenine dinucleotide + L-threonine -> L-2-amino-3-oxobutanoic acid + proton + Nicotinamide adenine dinucleotide - reduced  (cytosol)
   Genes: 1090930.3.3735.peg

18. L-Threonine Deaminase, EC 4.3.1.19
   L-threonine -> 2-Oxobutanoate + Ammonium  (cytosol)
   Genes: 1090930.3.3207_2.peg or 1090930.3.3898_3.peg

19. Phosphoserine Transaminase, EC 2.6.1.52
   3-phosphonatooxypyruvate(3-) + L-glutamate -> 2-Oxoglutarate + O-Phospho-L-serine  (cytosol)
   Genes: 1090930.3.690_2.peg

20. Phosphoserine Phosphatase (L-Serine), EC 3.1.3.3
   Water + O-Phospho-L-serine -> hydrogenphosphate + L-serine  (cytosol)
   Genes: 1090930.3.4510_4.peg

21. d_Serine deaminase, EC 4.3.1.18
   D-serine -> Ammonium + Pyruvate  (cytosol)
   Genes: C4893_RS11235

Genes: C4893_RS16715, 1090930.3.3531_2.peg, 1090930.3.1.peg, 1090930.3.4072.peg, 1090930.3.4148.peg, C4893_RS20995, C4893_RS21000, C4893_RS09115, C4893_RS09105, C4893_RS09110, C4893_RS21945, 1090930.3.2558.peg, 1090930.3.3064_5.peg, 1090930.3.3736_4.peg, 1090930.3.1_1.peg, 1090930.3.4072_1.peg, 1090930.3.2_6.peg, 1090930.3.690_2.peg, 1090930.3.4510_4.peg, C4893_RS11235, 1090930.3.1435.peg, 1090930.3.3735.peg, 1090930.3.3207_2.peg, 1090930.3.3898_3.peg, 1090930.3.3.peg

Subsystem: Glycine, serine, alanine, and threonine metabolism